folate transformations I in an organism or community that the file does not name
Subsystem of output_orthofinder_from_ec042 (PaulineGHG/aucomana), a genome-scale metabolic model of an organism or community that the file does not name. It holds 7 reactions and 7 genes.

- a 5-methyltetrahydrofolate + NAD(P)+ ⇌ a 5,10-methylenetetrahydrofolate + NAD(P)H + H+ in the cytosol. 5,10-methylenetetrahydrofolate reductase, encoded by UTI89_C4531.
- glycine + a tetrahydrofolate + NAD+ ⇌ a 5,10-methylenetetrahydrofolate + ammonium + CO2 + NADH in the cytosol. glycine cleavage system H protein, encoded by (UTI89_C3289) or (UTI89_C3290).
- L-serine + a tetrahydrofolate ⇌ a 5,10-methylenetetrahydrofolate + glycine + H2O in the cytosol. serine hydroxymethyltransferase, encoded by UTI89_C2870.
- a 5,10-methylenetetrahydrofolate + NADP+ ⇌ a 5,10-methenyltetrahydrofolate + NADPH in the cytosol. bifunctional protein FolD [includes: methylenetetrahydrofolat dehydrogenase; methenyltetrahydrofolate cyclohydrolase], encoded by UTI89_C0559.
- a 5,10-methenyltetrahydrofolate + H2O ⇌ an N10-formyltetrahydrofolate + H+ in the cytosol. bifunctional protein FolD [includes: methylenetetrahydrofolat dehydrogenase; methenyltetrahydrofolate cyclohydrolase], encoded by UTI89_C0559.
- an N10-formyltetrahydrofolate + H2O → a tetrahydrofolate + formate + H+ in the cytosol. formyltetrahydrofolate deformylase, encoded by UTI89_C1428.
- L-homocysteine + a 5-methyltetrahydrofolate → L-methionine + a tetrahydrofolate in the cytosol. methionine synthase (5-methyltetrahydrofolate-homocysteine methyltransferase), encoded by UTI89_C4577.